One subsystem of AGORA2 Streptococcus agalactiae FSL C1 487, a genome-scale metabolic model of Streptococcus agalactiae FSL C1 487, version 2.01: 5 reactions and 10 genes.

reaction | equation | compartment | EC | gene rule | PMID
acetolactate decarboxylase | (S)-2-Acetolactate + H+ -> (R)-Acetoin + CO2 | cytosol | 4.1.1.5 | budA or SAG0007_RS112920 | -
acetoin dehydrogenase complex | (R)-Acetoin + CoA + NAD+ <-> Acetaldehyde + Acetyl-CoA + H+ + NADH | cytosol | 2.3.1.190 | SAG0007_RS113850 and SAG0007_RS113845 and SAG0007_RS113855 and SAG0007_RS113860 | -
R R butanediol dehydrogenase | R R 2 3 Butanediol + NAD+ <-> (R)-Acetoin + H+ + NADH | cytosol | 1.1.1.4 | SAG0007_RS121235 | -
acetoacetyl-CoA reductase reversible | Acetoacetyl-CoA + H+ + NADPH -> (S)-3-hydroxybutanoyl-CoA(4-) + NADP+ | cytosol | - | (WP_000153120.1 or SAG0007_RS118320) or (WP_000153120.1 or SAG0007_RS118320) | -
succinate-semialdehyde dehydrogenase (NAD), reversible | H2O + NAD+ + Succinic semialdehyde <-> 2 H+ + NADH + Succinate | cytosol | 1.2.1.16, 1.2.1.24 | SAG0007_RS113215 | -

Subsystem: Butanoate metabolism